C5-Branched dibasic acid metabolism - Elizabethkingia anophelis FMS-007
KEGG pathway emn00660
Organism: Elizabethkingia anophelis FMS-007 (Prokaryotes > Bacteria > Bacteroidota > Elizabethkingia)
Derived from the reference map by orthology, which does not show that the pathway is active here.
Class: Metabolism > Carbohydrate metabolism

[Isoleucine biosynthesis, pyruvate => 2-oxobutanoate (module M00535, partly present)]
1) Pyruvate => (R)-2-Methylmalate. Reaction R07399. No gene is listed for this step.
2) (R)-2-Methylmalate <=> 2-Methylmaleate. (R)-2-Methylmalate <=> 2-Methylmaleate + H2O (R03896, EC 4.2.1.35). Catalysed by 3-isopropylmalate/(R)-2-methylmalate dehydratase large subunit: M876_09915; 3-isopropylmalate/(R)-2-methylmalate dehydratase small subunit: M876_09910.
3) 2-Methylmaleate <=> D-erythro-3-Methylmalate. 2-Methylmaleate + H2O <=> D-erythro-3-Methylmalate (R03898, EC 4.2.1.35). Catalysed by 3-isopropylmalate/(R)-2-methylmalate dehydratase large subunit: M876_09915; 3-isopropylmalate/(R)-2-methylmalate dehydratase small subunit: M876_09910.
4) D-erythro-3-Methylmalate <=> 2-Oxobutanoate. 2-Oxobutanoate + CO2 + NADH + H+ <=> D-erythro-3-Methylmalate + NAD+ (R00994, EC 1.1.1.85). Catalysed by 3-isopropylmalate dehydrogenase: M876_09905.

[Further reactions]
- Pyruvate => (S)-2-Acetolactate. (S)-2-Acetolactate + CO2 <=> 2 Pyruvate (R00226, EC 2.2.1.6). Catalysed by acetolactate synthase I/II/III large subunit: M876_14245; acetolactate synthase I/III small subunit: M876_14240.
- (S)-2-Acetolactate => (R)-Acetoin. (S)-2-Acetolactate <=> (R)-Acetoin + CO2 (R02948, EC 4.1.1.5). Catalysed by acetolactate decarboxylase: M876_16580.
- Itaconate <=> Itaconyl-CoA. ATP + Itaconate + CoA <=> ADP + Orthophosphate + Itaconyl-CoA (R02404, EC 6.2.1.5). Catalysed by succinyl-CoA synthetase alpha subunit: M876_11215; succinyl-CoA synthetase beta subunit: sucC (M876_01710).
